Lysine biosynthesis in Corynebacterium jeikeium
Subsystem of 38289.55 (emmamglass/Bacterial_Pathogens_GENRE_Database), a genome-scale metabolic model of Corynebacterium jeikeium. It holds 12 reactions and 19 genes.
The model file names no subsystems; reactions are grouped by the subsystem or pathway that their identifiers have in BiGG, VMH, KEGG or MetaCyc, so a group may be only a fragment of its pathway.
Identifiers like coa:DR71_1808 are KEGG genes, often of other species, which seem to stand in for this genome's matching genes.

1. Succinyl-Coa:2,3,4,5-Tetrahydropyridine-2,6-Dicarboxylate N-Succinyltransferase, EC 2.3.1.117
   Succinyl-CoA + tetrahydrodipicolinate + H2O <-> N-Succinyl-L-2-amino-6-oxopimelate + CoA  (cytosol)
   Genes: coa:DR71_1808 or coa:DR71_1811

2. N-Succinyl-L-2,6-Diaminoheptanedioate:2-Oxoglutarate Amino-Transferase, EC 2.6.1.17
   N-Succinyl-L-2,6-diaminopimelate + 2-Oxoglutarate <-> N-Succinyl-L-2-amino-6-oxopimelate + L-Glutamate  (cytosol)
   Genes: coa:DR71_166 or crd:CRES_0728 or coa:DR71_194

3. 2-Aminoadipic Aminotransferase, EC 2.6.1.39
   L-2-Aminoadipate + 2-Oxoglutarate <-> 2-Oxoadipate + L-Glutamate  (cytosol)
   Genes: ctm:Cabther_A1999 or boa:Bovatus_02363

4. (S)-2,3,4,5-tetrahydropyridine-2,6-dicarboxylate:NAD(P)+ oxidoreductase, EC 1.3.1.26
   NAD + tetrahydrodipicolinate <-> Dihydrodipicolinate + NADH + H+  (cytosol)
   Genes: coa:DR71_2044

5. (S)-2,3,4,5-tetrahydropyridine-2,6-dicarboxylate:NAD(P)+ oxidoreductase, EC 1.3.1.26
   NADP + tetrahydrodipicolinate <-> NADPH + H+ + Dihydrodipicolinate  (cytosol)
   Genes: coa:DR71_2044

6. N6-(L-1,3-Dicarboxypropyl)-L-Lysine:Nad+ Oxidoreductase (L-Lysine-Forming), EC 1.5.1.7
   Saccharopine + H2O + NAD <-> NADH + 2-Oxoglutarate + L-Lysine + H+  (cytosol)
   Genes: msm:MSMEG_4632

7. N-Succinyl-LL-2,6-diaminoheptanedioate amidohydrolase, EC 3.5.1.18
   N-Succinyl-L-2,6-diaminopimelate + H2O <-> LL-2,6-Diaminopimelate + Succinate  (cytosol)
   Genes: coa:DR71_1813 or sgg:SGGBAA2069_c18030

8. DAPE, EC 5.1.1.7
   LL-2,6-Diaminopimelate <-> meso-2,6-Diaminopimelate  (cytosol)
   Genes: coa:DR71_2065

9. Udp-N-Acetylmuramoyl-L-Alanyl-D-Glutamate:(L)-Meso-2,6-Diaminoheptanedioate Gamma-Ligase (Adp-Forming), EC 6.3.2.13
   ATP + meso-2,6-Diaminopimelate + UDP-N-acetylmuramoyl-L-alanyl-D-glutamate -> UDP-N-acetylmuramoyl-L-alanyl-D-gamma-glutamyl-meso-2-6-diaminopimelate + ADP + Phosphate + H+  (cytosol)
   Genes: coa:DR71_295

10. UDP-N-acetylmuramoyl-L-alanyl-D-glutamyl-meso-2,6-diaminopimeloyl-D-alanyl-D-alanine synthetase, EC 6.3.2.10, 6.3.2.15
   Ala-Ala + ATP + UDP-N-acetylmuramoyl-L-alanyl-D-gamma-glutamyl-meso-2-6-diaminopimelate <-> UDP-N-acetylmuramoyl-L-alanyl-D-glutamyl-6-carboxy-L-lysyl-D-alanyl- D-alanine + ADP + Phosphate + H+  (cytosol)
   Genes: hmo:HM1_1592 or slac:SKTS_14590 or coa:DR71_294

11. DAP-decarboxylase, EC 4.1.1.20
   H+ + meso-2,6-Diaminopimelate -> L-Lysine + CO2  (cytosol)
   Genes: coa:DR71_1862 or crd:CRES_0025

12. meso-2,6-diaminoheptanedioate:NADP+ oxidoreductase (deaminating), EC 1.4.1.16
   H2O + NADP + meso-2,6-Diaminopimelate <-> L-2-Amino-6-oxopimelate + NADPH + NH3 + H+  (cytosol)
   Genes: coa:DR71_1201